Selenoamino acid metabolism in an organism or community that the file does not name
Subsystem of SRR9206445.asm1 (Gibbons-Lab/2021_microbiome_course_data), a genome-scale metabolic model of an organism or community that the file does not name. It holds 6 reactions and 6 genes.
The model file names no subsystems; reactions are grouped by the subsystem or pathway that their identifiers have in BiGG, VMH, KEGG or MetaCyc, so a group may be only a fragment of its pathway.

1. Se-Adenosylselenohomocysteine hydrolase (SEAHCYSHYD), EC 3.3.1.1
   H2O + Se-Adenosylselenohomocysteine -> Adenosine + Selenohomocysteine  (cytosol)
   Genes: k141_51_106

2. Se-Adenosylselenohomocysteine hydrolase (SEAHCYSHYD_1), EC 3.3.1.1
   H2O + Se-Adenosylselenohomocysteine <-> Adenosine + Selenohomocysteine  (cytosol)
   Genes: k141_51_106

3. Selenate adenylyltransferase (SELADT), EC 2.7.7.4
   ATP + H+ + Selenate -> Adenylylselenate + Diphosphate  (cytosol)
   Genes: k141_80_15 or (k141_80_16 and k141_80_17)

4. Adenylyl-selenate kinase (ADSELK), EC 2.7.1.25
   Adenylylselenate + ATP -> 3'-Phosphoadenylylselenate + ADP + H+  (cytosol)
   Genes: k141_80_15 or (k141_80_16 and k141_80_17)

5. O3-Acetyl-L-serine acetate-lyase (adding hydrogen sulfide), cytosol (ACSERL), EC 2.5.1.47
   O-Acetyl-L-serine + Selenide -> Acetate + Selenocysteine  (cytosol)
   Genes: k141_67_7

6. Selenocysteine lyase (nadph) (SELCYSLY3)
   NADPH + Selenocysteine -> L-Alanine + NADP+ + Selenide  (cytosol)
   Genes: k141_68_155